Cardiolipin Biosynthesis CL(12:0/a-13:0/15:0/24:0) (SMP0266079)

Organism: Mus musculus
Category: Metabolite Pathway / Metabolic

Summary:
Cardiolipin (CL) is an important component of the inner mitochondrial membrane where it constitutes about 20% of the total lipid composition. It is essential for the optimal function of numerous enzymes that are involved in mitochondrial energy metabolism (Wikipedia). Cardiolipin biosynthesis occurs mainly in the mitochondria, but there also exists an alternative synthesis route for CDP-diacylglycerol that takes place in the endoplasmic reticulum. This second route may supplement this pathway. All membrane-localized enzymes are coloured dark green in the image. First, dihydroxyacetone phosphate (or glycerone phosphate) from glycolysis is used by the cytosolic enzyme glycerol-3-phosphate dehydrogenase [NAD(+)] to synthesize sn-glycerol 3-phosphate. Second, the mitochondrial outer membrane enzyme glycerol-3-phosphate acyltransferase esterifies an acyl-group to the sn-1 position of sn-glycerol 3-phosphate to form 1-acyl-sn-glycerol 3-phosphate (lysophosphatidic acid or LPA). Third, the enzyme 1-acyl-sn-glycerol-3-phosphate acyltransferase converts LPA into phosphatidic acid (PA or 1,2-diacyl-sn-glycerol 3-phosphate) by esterifying an acyl-group to the sn-2 position of the glycerol backbone. PA is then transferred to the inner mitochondrial membrane to continue cardiolipin synthesis. Fourth, magnesium-dependent phosphatidate cytidylyltransferase catalyzes the conversion of PA into CDP-diacylglycerol. Fifth, CDP-diacylglycerol--glycerol-3-phosphate 3-phosphatidyltransferase synthesizes phosphatidylglycerophosphate (PGP). Sixth, phosphatidylglycerophosphatase and protein-tyrosine phosphatase dephosphorylates PGP to form phosphatidylglycerol (PG). Last, cardiolipin synthase catalyzes the synthesis of cardiolipin by transferring a phosphatidyl group from a second CDP-diacylglycerol to PG. It requires a divalent metal cation cofactor.

References:
PMID 3027100, PMID 3755721, PMID 3015943, PMID 1721057, PMID 16682971, PMID 16141072